One subsystem of AGORA2 Staphylococcus aureus M0719, a genome-scale metabolic model of Staphylococcus aureus M0719, version 2.01: 8 reactions and 8 genes.

reaction | equation | compartment | EC | gene rule | PMID
4-hydroxy-tetrahydrodipicolinate synthase | L-Aspartate 4-semialdehyde + Pyruvate <-> 4-hydroxy-tetrahydrodipicolinate + H2O + H+ | cytosol | - | 1158694.3.2041.peg | -
4-hydroxy-tetrahydrodipicolinate reductase | 4-hydroxy-tetrahydrodipicolinate + H+ + NADH <-> H2O + NAD+ + 2,3,4,5-Tetrahydrodipicolinate | cytosol | - | 1158694.3.2042.peg | -
L,L-diaminopimelate aminotransferase (irreversible) | L-glutamate + H2O + H+ + 2,3,4,5-Tetrahydrodipicolinate -> LL-2,6-Diaminoheptanedioate + 2-Oxoglutarate | cytosol | - | 1158694.3.2043.peg | -
diaminopimelate epimerase | LL-2,6-Diaminoheptanedioate <-> meso-2,6-Diaminoheptanedioate | cytosol | 5.1.1.7 | U3A_RS14475 | -
diaminopimelate decarboxylase | meso-2,6-Diaminoheptanedioate + H+ -> CO2 + L-lysine | cytosol | 4.1.1.20 | 1158694.3.2370_21.peg | -
lysine decarboxylase | H+ + L-lysine -> 1,5-Diaminopentane + CO2 | cytosol | 4.1.1.18 | U3A_RS09665 | -
Acetyl-L,L-diaminopimelate aminotransferase | 2-Oxoglutarate + N6-Acetyl-LL-2,6-diaminoheptanedioate <-> N Acetyl L 2 amino 6 oxopimelate + L-glutamate | cytosol | 2.6.1.- | 1158694.3.2044.peg | -
N-acetyl-L,L-diaminopimelate deacetylase irreversible | H2O + N6-Acetyl-LL-2,6-diaminoheptanedioate -> LL-2,6-Diaminoheptanedioate + Acetate | cytosol | - | 1158694.3.2045_18.peg | -

Genes: 1158694.3.2043.peg, 1158694.3.2042.peg, 1158694.3.2041.peg, 1158694.3.2044.peg, 1158694.3.2045_18.peg, 1158694.3.2370_21.peg, U3A_RS14475, U3A_RS09665

Subsystem: Lysine metabolism